A KEGG organism pathway
Organism: Saprospira grandis (Prokaryotes > Bacteria > Bacteroidota > Saprospira)
Projected from a reference pathway through KEGG orthologs, so not all of it need apply to this organism.

Reaction sequence 1
1. ADP => dADP. dADP + Thioredoxin disulfide + H2O <=> Thioredoxin + ADP (R02017, EC 1.17.4.1). Catalysed by ribonucleoside-diphosphate reductase alpha chain: nrdA (SGRA_0943); ribonucleoside-diphosphate reductase beta chain: nrdB (SGRA_0944).
2. dADP <=> dATP. ATP + dADP <=> ADP + dATP (R01137, EC 2.7.4.6). Catalysed by nucleoside-diphosphate kinase: ndk (SGRA_3714).
3. New starting compound: GDP => dGDP. dGDP + Thioredoxin disulfide + H2O <=> GDP + Thioredoxin (R02019, EC 1.17.4.1). Catalysed by ribonucleoside-diphosphate reductase alpha chain: nrdA; ribonucleoside-diphosphate reductase beta chain: nrdB.
4. dGDP <=> dGTP. ATP + dGDP <=> ADP + dGTP (R01857, EC 2.7.4.6). Catalysed by nucleoside-diphosphate kinase: ndk.
5. New starting compound: CDP => dCDP. dCDP + Thioredoxin disulfide + H2O <=> Thioredoxin + CDP (R02024, EC 1.17.4.1). Catalysed by ribonucleoside-diphosphate reductase alpha chain: nrdA; ribonucleoside-diphosphate reductase beta chain: nrdB.
6. dCDP <=> dCTP. ATP + dCDP <=> ADP + dCTP (R02326, EC 2.7.4.6). Catalysed by nucleoside-diphosphate kinase: ndk.
7. New starting compound: UDP <=> dUDP. dUDP + Thioredoxin disulfide + H2O <=> Thioredoxin + UDP (R02018, EC 1.17.4.1). Catalysed by ribonucleoside-diphosphate reductase alpha chain: nrdA; ribonucleoside-diphosphate reductase beta chain: nrdB.
8. dUDP <=> dUTP. ATP + dUDP <=> ADP + dUTP (R02331, EC 2.7.4.6). Catalysed by nucleoside-diphosphate kinase: ndk.

Reaction sequence 2
1. IMP => Xanthosine 5'-phosphate. IMP + NAD+ + H2O <=> Xanthosine 5'-phosphate + NADH + H+ (R01130, EC 1.1.1.205). Catalysed by IMP dehydrogenase: guaB (SGRA_p0005).
2. Xanthosine 5'-phosphate => GMP. ATP + Xanthosine 5'-phosphate + Ammonia <=> AMP + Diphosphate + GMP (R01230, EC 6.3.5.2). Catalysed by GMP synthase (glutamine-hydrolysing): guaA (SGRA_p0004). Alternatively: ATP + Xanthosine 5'-phosphate + L-Glutamine + H2O <=> AMP + Diphosphate + GMP + L-Glutamate (R01231, EC 6.3.5.2). Catalysed by GMP synthase (glutamine-hydrolysing): guaA.
3. GMP <=> GDP. ATP + GMP <=> ADP + GDP (R00332, EC 2.7.4.8). Catalysed by guanylate kinase: gmk (SGRA_3886).
4. GDP <=> GTP. ATP + GDP <=> ADP + GTP (R00330, EC 2.7.4.6). Catalysed by nucleoside-diphosphate kinase: ndk.

Reaction sequence 3
1. UMP <=> UDP. ATP + UMP <=> ADP + UDP (R00158, EC 2.7.4.22). Catalysed by uridylate kinase: pyrH (SGRA_1595).
2. UDP <=> UTP. ATP + UDP <=> ADP + UTP (R00156, EC 2.7.4.6). Catalysed by nucleoside-diphosphate kinase: ndk.
3. UTP => CTP. ATP + UTP + Ammonia <=> ADP + Orthophosphate + CTP (R00571, EC 6.3.4.2). Catalysed by CTP synthase: pyrG (SGRA_0168). Alternatively: ATP + UTP + L-Glutamine + H2O <=> ADP + Orthophosphate + CTP + L-Glutamate (R00573, EC 6.3.4.2). Catalysed by CTP synthase: pyrG.
4. CTP <=> CDP. ATP + CDP <=> ADP + CTP (R00570, EC 2.7.4.6). Catalysed by nucleoside-diphosphate kinase: ndk.

Reaction sequence 4
1. IMP => N6-(1,2-Dicarboxyethyl)-AMP. GTP + IMP + L-Aspartate <=> GDP + Orthophosphate + N6-(1,2-Dicarboxyethyl)-AMP (R01135, EC 6.3.4.4). Catalysed by adenylosuccinate synthase: purA (SGRA_0697).
2. N6-(1,2-Dicarboxyethyl)-AMP => AMP. N6-(1,2-Dicarboxyethyl)-AMP <=> Fumarate + AMP (R01083, EC 4.3.2.2). Catalysed by adenylosuccinate lyase: purB (SGRA_p0013).
3. AMP <=> ADP. ATP + AMP <=> 2 ADP (R00127, EC 2.7.4.3). Catalysed by adenylate kinase: adk (SGRA_0637).
4. ADP <=> ATP. ATP + NDP <=> ADP + Nucleoside triphosphate (R00331, EC 2.7.4.6). Catalysed by nucleoside-diphosphate kinase: ndk.

Reaction sequence 5 (genes listed for only part of it)
1. UDP <=> dUDP. Reaction R02018 (nrdA, nrdB), as in step 7 of reaction sequence 1.
2. dUDP <=> dUTP. Reaction R02331 (ndk), as in step 8 of reaction sequence 1.
3. dUTP => dUMP. dUTP + H2O <=> dUMP + Diphosphate (R02100, EC 3.6.1.23). Catalysed by dUTP diphosphatase: dut (SGRA_3840).
4. dUMP => dTMP. dUMP + 5,10-Methylenetetrahydrofolate <=> Dihydrofolate + dTMP (R02101, EC 2.1.1.45). Catalysed by thymidylate synthase: thyA (SGRA_0097).
5. dTMP => dTDP. Reaction R02094. No gene is listed for this step.
6. dTDP <=> dTTP. ATP + dTDP <=> ADP + dTTP (R02093, EC 2.7.4.6). Catalysed by nucleoside-diphosphate kinase: ndk.

Reaction sequence 6 (genes listed for only part of it)
1. AMP => IMP. Reaction R00181. No gene is listed for this step.
2. IMP => Inosine. IMP + H2O <=> Inosine + Orthophosphate (R01126, EC 3.1.3.5). Catalysed by 5'-nucleotidase: SGRA_3396, SGRA_4226; 5'/3'-nucleotidase: surE (SGRA_3190).
3. From the substrate of step 1: AMP => Adenosine. AMP + H2O <=> Adenosine + Orthophosphate (R00183, EC 3.1.3.5). Catalysed by 5'-nucleotidase: SGRA_3396, SGRA_4226; 5'/3'-nucleotidase: surE.
4. Adenosine => Inosine. Adenosine + H2O <=> Inosine + Ammonia (R01560, EC 3.5.4.4). Catalysed by adenosine deaminase: add (SGRA_0712).
5. Inosine <=> Hypoxanthine. Inosine + Orthophosphate <=> Hypoxanthine + alpha-D-Ribose 1-phosphate (R01863, EC 2.4.2.1). Catalysed by purine-nucleoside phosphorylase: punA (SGRA_2264).
6. Hypoxanthine => Xanthine. Reaction R01768 or R01769. No gene is listed for this step.
7. Xanthine => Urate. Reaction R02103 or R02107. No gene is listed for this step.

Reaction sequence 7 (genes listed for only part of it)
1. GMP => Guanosine. GMP + H2O <=> Guanosine + Orthophosphate (R01227, EC 3.1.3.5). Catalysed by 5'-nucleotidase: SGRA_3396, SGRA_4226; 5'/3'-nucleotidase: surE.
2. Guanosine <=> Guanine. Guanosine + Orthophosphate <=> Guanine + alpha-D-Ribose 1-phosphate (R02147, EC 2.4.2.1). Catalysed by purine-nucleoside phosphorylase: punA.
3. Guanine => Xanthine. Reaction R01676. No gene is listed for this step.
4. Xanthine => Urate. Reaction R02103 or R02107. No gene is listed for this step.

Further reactions
- AMP => Adenine. AMP + H2O <=> Adenine + D-Ribose 5-phosphate (R00182, EC 3.2.2.4). Catalysed by AMP nucleosidase: amn (SGRA_3572).
- Hypoxanthine => IMP. IMP + Diphosphate <=> Hypoxanthine + 5-Phospho-alpha-D-ribose 1-diphosphate (R01132, EC 2.4.2.8). Catalysed by hypoxanthine phosphoribosyltransferase: hpt (SGRA_4006).
- dGMP => Deoxyguanosine. dGMP + H2O <=> Deoxyguanosine + Orthophosphate (R01968, EC 3.1.3.5). Catalysed by 5'-nucleotidase: SGRA_3396, SGRA_4226; 5'/3'-nucleotidase: surE.
- Deoxyguanosine <=> Guanine. Deoxyguanosine + Orthophosphate <=> Guanine + 2-Deoxy-D-ribose 1-phosphate (R01969, EC 2.4.2.1). Catalysed by purine-nucleoside phosphorylase: punA.
- Guanine => GMP. GMP + Diphosphate <=> Guanine + 5-Phospho-alpha-D-ribose 1-diphosphate (R01229, EC 2.4.2.8). Catalysed by hypoxanthine phosphoribosyltransferase: hpt.
- dGMP <=> dGDP. ATP + dGMP <=> ADP + dGDP (R02090, EC 2.7.4.8). Catalysed by guanylate kinase: gmk.
- Cytosine => Uracil. Cytosine + H2O <=> Uracil + Ammonia (R00974, EC 3.5.4.1). Catalysed by cytosine/creatinine deaminase: SGRA_3321.
- Uracil => UMP. UMP + Diphosphate <=> Uracil + 5-Phospho-alpha-D-ribose 1-diphosphate (R00966, EC 2.4.2.9). Catalysed by uracil phosphoribosyltransferase: upp (SGRA_2526).
- UMP => Uridine. UMP + H2O <=> Uridine + Orthophosphate (R00963, EC 3.1.3.5). Catalysed by 5'-nucleotidase: SGRA_3396, SGRA_4226; 5'/3'-nucleotidase: surE.
- Uridine => UMP. ATP + Uridine <=> ADP + UMP (R00964, EC 2.7.1.48). Catalysed by uridine kinase: udk (SGRA_1088).
- Uridine => UMP. GTP + Uridine <=> GDP + UMP (R00968, EC 2.7.1.48). Catalysed by uridine kinase: udk.
- Uridine <=> Uracil. Uridine + Orthophosphate <=> Uracil + alpha-D-Ribose 1-phosphate (R01876, EC 2.4.2.3). Catalysed by uridine phosphorylase: udp (SGRA_4093).
- CMP => Cytidine. CMP + H2O <=> Cytidine + Orthophosphate (R00511, EC 3.1.3.5). Catalysed by 5'-nucleotidase: SGRA_3396, SGRA_4226; 5'/3'-nucleotidase: surE.
- Cytidine => CMP. ATP + Cytidine <=> ADP + CMP (R00513, EC 2.7.1.48). Catalysed by uridine kinase: udk.
- CMP <=> CDP. ATP + CMP <=> ADP + CDP (R00512, EC 2.7.4.25). Catalysed by CMP/dCMP kinase: cmk (SGRA_3800).
- Cytidine => CMP. GTP + Cytidine <=> GDP + CMP (R00517, EC 2.7.1.48). Catalysed by uridine kinase: udk.
- Cytidine => Uridine. Cytidine + H2O <=> Uridine + Ammonia (R01878, EC 3.5.4.5). Catalysed by cytidine deaminase: cdd (SGRA_2805).
- dCTP => dCMP. dCTP + H2O <=> dCMP + Diphosphate (R01668, EC 3.6.1.65). Catalysed by (d)CTP diphosphatase: nudG (SGRA_2437).
- dUMP => Deoxyuridine. dUMP + H2O <=> Deoxyuridine + Orthophosphate (R02102, EC 3.1.3.5). Catalysed by 5'-nucleotidase: SGRA_3396, SGRA_4226; 5'/3'-nucleotidase: surE.
- Deoxyuridine => dUMP. ATP + Deoxyuridine <=> ADP + dUMP (R02099, EC 2.7.1.21). Catalysed by thymidine kinase: tdk (SGRA_3788).
- dCMP => Deoxycytidine. dCMP + H2O <=> Deoxycytidine + Orthophosphate (R01664, EC 3.1.3.5). Catalysed by 5'-nucleotidase: SGRA_3396, SGRA_4226; 5'/3'-nucleotidase: surE.
- Deoxycytidine => dCMP. ATP + Deoxycytidine <=> ADP + dCMP (R01666, EC 2.7.1.74). Catalysed by deoxyadenosine/deoxycytidine kinase: SGRA_3733.
- dCMP <=> dCDP. ATP + dCMP <=> ADP + dCDP (R01665, EC 2.7.4.25). Catalysed by CMP/dCMP kinase: cmk.
- Deoxycytidine => Deoxyuridine. Deoxycytidine + H2O <=> Deoxyuridine + Ammonia (R02485, EC 3.5.4.5). Catalysed by cytidine deaminase: cdd.
- dCTP => dUTP. dCTP + H2O <=> dUTP + Ammonia (R02325, EC 3.5.4.13). Catalysed by dCTP deaminase: dcd (SGRA_2934).
- dTMP => Thymidine. dTMP + H2O <=> Thymidine + Orthophosphate (R01569, EC 3.1.3.5). Catalysed by 5'-nucleotidase: SGRA_3396, SGRA_4226; 5'/3'-nucleotidase: surE.
- Thymidine => dTMP. ATP + Thymidine <=> ADP + dTMP (R01567, EC 2.7.1.21). Catalysed by thymidine kinase: tdk.
- dTTP => dTMP. dTTP + H2O <=> dTMP + Diphosphate (R11323, EC 3.6.1.-). Catalysed by nucleoside triphosphate pyrophosphatase: maf (SGRA_2409).
- Adenosine <=> Adenine. Adenosine + Orthophosphate <=> Adenine + alpha-D-Ribose 1-phosphate (R01561, EC 2.4.2.1). Catalysed by purine-nucleoside phosphorylase: punA.
- Xanthine => Xanthosine 5'-phosphate. Xanthosine 5'-phosphate + Diphosphate <=> Xanthine + 5-Phospho-alpha-D-ribose 1-diphosphate (R02142, EC 2.4.2.8). Catalysed by hypoxanthine phosphoribosyltransferase: hpt.
- Xanthosine 5'-phosphate => Xanthosine. Xanthosine 5'-phosphate + H2O <=> Xanthosine + Orthophosphate (R02719, EC 3.1.3.5). Catalysed by 5'-nucleotidase: SGRA_3396, SGRA_4226; 5'/3'-nucleotidase: surE.
- Xanthosine <=> Xanthine. Xanthosine + Orthophosphate <=> Xanthine + alpha-D-Ribose 1-phosphate (R02297, EC 2.4.2.1). Catalysed by purine-nucleoside phosphorylase: punA.
- UTP => UMP. UTP + H2O <=> UMP + Diphosphate (R00662, EC 3.6.1.-). Catalysed by nucleoside triphosphate pyrophosphatase: maf.
- CTP => CMP. CTP + H2O <=> CMP + Diphosphate (R00515, EC 3.6.1.65, 3.6.1.-). Catalysed by nucleoside triphosphate pyrophosphatase: maf; (d)CTP diphosphatase: nudG.
- XTP => Xanthosine 5'-phosphate. XTP + H2O <=> Xanthosine 5'-phosphate + Diphosphate (R02720, EC 3.6.1.66). Catalysed by XTP/dITP diphosphohydrolase: SGRA_2329.
- dIDP <=> dITP. ATP + dIDP <=> ADP + dITP (R03530, EC 2.7.4.6). Catalysed by nucleoside-diphosphate kinase: ndk.
- dITP => 2'-Deoxyinosine 5'-phosphate. dITP + H2O <=> 2'-Deoxyinosine 5'-phosphate + Diphosphate (R03531, EC 3.6.1.66). Catalysed by XTP/dITP diphosphohydrolase: SGRA_2329.
- 2'-Deoxyinosine 5'-phosphate => Deoxyinosine. 2'-Deoxyinosine 5'-phosphate + H2O <=> Deoxyinosine + Orthophosphate (R12958, EC 3.1.3.5). Catalysed by 5'-nucleotidase: SGRA_3396, SGRA_4226; 5'/3'-nucleotidase: surE.
- Deoxyinosine <=> Hypoxanthine. Deoxyinosine + Orthophosphate <=> Hypoxanthine + 2-Deoxy-D-ribose 1-phosphate (R02748, EC 2.4.2.1). Catalysed by purine-nucleoside phosphorylase: punA.
- IDP <=> ITP. ATP + IDP <=> ADP + ITP (R00722, EC 2.7.4.6). Catalysed by nucleoside-diphosphate kinase: ndk.
- dAMP <=> dADP. ATP + dAMP <=> ADP + dADP (R01547, EC 2.7.4.3). Catalysed by adenylate kinase: adk.
- dAMP => Deoxyadenosine. dAMP + H2O <=> Deoxyadenosine + Orthophosphate (R02088, EC 3.1.3.5). Catalysed by 5'-nucleotidase: SGRA_3396, SGRA_4226; 5'/3'-nucleotidase: surE.
- Deoxyadenosine => dAMP. ATP + Deoxyadenosine <=> ADP + dAMP (R02089, EC 2.7.1.76). Catalysed by deoxyadenosine/deoxycytidine kinase: SGRA_3733.
- Deoxyadenosine => Deoxyinosine. Deoxyadenosine + H2O <=> Deoxyinosine + Ammonia (R02556, EC 3.5.4.4). Catalysed by adenosine deaminase: add.
- Deoxyadenosine <=> Adenine. Deoxyadenosine + Orthophosphate <=> Adenine + 2-Deoxy-D-ribose 1-phosphate (R02557, EC 2.4.2.1). Catalysed by purine-nucleoside phosphorylase: punA.

This pathway is Nucleotide metabolism - Saprospira grandis.
KEGG pathway sgn01232
Class: Pathway map

Modules complete in this genome
- Adenine ribonucleotide biosynthesis, IMP => ADP,ATP (M00049)
- Guanine ribonucleotide biosynthesis, IMP => GDP,GTP (M00050)
- Pyrimidine ribonucleotide biosynthesis, UMP => UDP/UTP,CDP/CTP (M00052)
- Deoxyribonucleotide biosynthesis, ADP/GDP/CDP/UDP => dATP/dGTP/dCTP/dUTP (M00053)
